A KEGG organism pathway
Organism: Bacillus sp. LM 4-2 (Prokaryotes > Bacteria > Bacilli > Bacillus)
Derived from the reference map by orthology, which does not show that the pathway is active here.

Reaction sequence 1
1. D-Fructose 6-phosphate => D-Glucosamine 6-phosphate. L-Glutamine + D-Fructose 6-phosphate <=> L-Glutamate + D-Glucosamine 6-phosphate (R00768, EC 2.6.1.16). Catalysed by glutamine---fructose-6-phosphate transaminase (isomerizing): BsLM_0188.
2. D-Glucosamine 6-phosphate => alpha-D-Glucosamine 1-phosphate. alpha-D-Glucosamine 1-phosphate <=> D-Glucosamine 6-phosphate (R02060, EC 5.4.2.10). Catalysed by phosphoglucosamine mutase: BsLM_0187.
3. alpha-D-Glucosamine 1-phosphate => N-Acetyl-alpha-D-glucosamine 1-phosphate. Acetyl-CoA + alpha-D-Glucosamine 1-phosphate <=> CoA + N-Acetyl-alpha-D-glucosamine 1-phosphate (R05332, EC 2.3.1.157). Catalysed by bifunctional UDP-N-acetylglucosamine pyrophosphorylase / glucosamine-1-phosphate N-acetyltransferase: BsLM_0055.
4. N-Acetyl-alpha-D-glucosamine 1-phosphate => UDP-N-acetyl-alpha-D-glucosamine. UTP + N-Acetyl-alpha-D-glucosamine 1-phosphate <=> Diphosphate + UDP-N-acetyl-alpha-D-glucosamine (R00416, EC 2.7.7.23). Catalysed by bifunctional UDP-N-acetylglucosamine pyrophosphorylase / glucosamine-1-phosphate N-acetyltransferase: BsLM_0055.
5. UDP-N-acetyl-alpha-D-glucosamine => UDP-N-acetyl-3-(1-carboxyvinyl)-D-glucosamine. Phosphoenolpyruvate + UDP-N-acetyl-alpha-D-glucosamine <=> UDP-N-acetyl-3-(1-carboxyvinyl)-D-glucosamine + Orthophosphate (R00660, EC 2.5.1.7). Catalysed by UDP-N-acetylglucosamine 1-carboxyvinyltransferase: BsLM_3703, BsLM_3738.
6. UDP-N-acetyl-3-(1-carboxyvinyl)-D-glucosamine => UDP-N-acetylmuramate. UDP-N-acetylmuramate + NAD+ <=> UDP-N-acetyl-3-(1-carboxyvinyl)-D-glucosamine + NADH + H+ (R03191, EC 1.3.1.98). Catalysed by UDP-N-acetylmuramate dehydrogenase: BsLM_1621. Alternatively: UDP-N-acetylmuramate + NADP+ <=> UDP-N-acetyl-3-(1-carboxyvinyl)-D-glucosamine + NADPH + H+ (R03192, EC 1.3.1.98). Catalysed by UDP-N-acetylmuramate dehydrogenase: BsLM_1621.

Reaction sequence 2
1. D-Glucose 1-phosphate => dTDP-glucose. dTTP + D-Glucose 1-phosphate <=> Diphosphate + dTDP-glucose (R02328, EC 2.7.7.24). Catalysed by glucose-1-phosphate thymidylyltransferase: BsLM_3816.
2. dTDP-glucose => dTDP-4-oxo-6-deoxy-D-glucose. dTDP-glucose <=> dTDP-4-oxo-6-deoxy-D-glucose + H2O (R06513, EC 4.2.1.46). Catalysed by dTDP-glucose 4,6-dehydratase: BsLM_3815.
3. dTDP-4-oxo-6-deoxy-D-glucose <=> dTDP-4-dehydro-beta-L-rhamnose (R06514, EC 5.1.3.13). Catalysed by dTDP-4-dehydrorhamnose 3,5-epimerase: BsLM_3813.
4. dTDP-4-dehydro-beta-L-rhamnose => dTDP-L-rhamnose. dTDP-L-rhamnose + NADP+ <=> dTDP-4-dehydro-beta-L-rhamnose + NADPH + H+ (R02777, EC 1.1.1.133). Catalysed by dTDP-4-dehydrorhamnose reductase: BsLM_3814.

Reaction sequence 3
1. UDP-N-acetyl-alpha-D-glucosamine => UDP-N-acetyl-2-amino-2-deoxy-D-glucuronate. UDP-N-acetyl-alpha-D-glucosamine + 2 NAD+ + H2O <=> UDP-N-acetyl-2-amino-2-deoxy-D-glucuronate + 2 NADH + 2 H+ (R00421, EC 1.1.1.136). Catalysed by UDP-N-acetyl-D-glucosamine/UDP-N-acetyl-D-galactosamine dehydrogenase: BsLM_2682.
2. UDP-N-acetyl-2-amino-2-deoxy-D-glucuronate <=> UDP-N-acetyl-D-galactosaminuronic acid (R08706, EC 5.1.3.45). Catalysed by UDP-N-acetylglucosamine/UDP-N-acetyl-alpha-D-glucosaminouronate 4-epimerase: BsLM_2681.
3. From the substrate of step 1: UDP-N-acetyl-alpha-D-glucosamine <=> UDP-N-acetyl-D-galactosamine (R00418, EC 5.1.3.7). Catalysed by UDP-N-acetylglucosamine/UDP-N-acetyl-alpha-D-glucosaminouronate 4-epimerase: BsLM_2681.
4. UDP-N-acetyl-D-galactosamine => UDP-N-acetyl-D-galactosaminuronic acid. UDP-N-acetyl-D-galactosamine + 2 NAD+ + H2O <=> UDP-N-acetyl-D-galactosaminuronic acid + 2 NADH + 2 H+ (R06894, EC 1.1.1.-). Catalysed by UDP-N-acetyl-D-glucosamine/UDP-N-acetyl-D-galactosamine dehydrogenase: BsLM_2682.

Reaction sequence 4
1. alpha-D-Glucose => alpha-D-Glucose 6-phosphate. ATP + alpha-D-Glucose <=> ADP + alpha-D-Glucose 6-phosphate (R01786, EC 2.7.1.2). Catalysed by glucokinase: BsLM_2443.
2. alpha-D-Glucose 6-phosphate => D-Glucose 1-phosphate. D-Glucose 1-phosphate <=> alpha-D-Glucose 6-phosphate (R00959, EC 5.4.2.2). Catalysed by phosphoglucomutase: BsLM_0971.
3. D-Glucose 1-phosphate => UDP-glucose. UTP + D-Glucose 1-phosphate <=> Diphosphate + UDP-glucose (R00289, EC 2.7.7.9). Catalysed by UTP--glucose-1-phosphate uridylyltransferase: BsLM_1928, BsLM_3071, BsLM_3576.

Reaction sequence 5
1. alpha-D-Galactose => alpha-D-Galactose 1-phosphate. ATP + alpha-D-Galactose <=> ADP + alpha-D-Galactose 1-phosphate (R01092, EC 2.7.1.6). Catalysed by galactokinase: BsLM_3851.
2. alpha-D-Galactose 1-phosphate => UDP-alpha-D-galactose. UDP-glucose + alpha-D-Galactose 1-phosphate <=> D-Glucose 1-phosphate + UDP-alpha-D-galactose (R00955, EC 2.7.7.12). Catalysed by UDPglucose--hexose-1-phosphate uridylyltransferase: BsLM_3850.

Reaction sequence 6 (genes listed for only part of it)
1. D-Glucose 1-phosphate => CDP-glucose. CTP + D-Glucose 1-phosphate <=> Diphosphate + CDP-glucose (R00956, EC 2.7.7.33). Catalysed by glucose-1-phosphate cytidylyltransferase: BsLM_0767.
2. CDP-glucose => CDP-4-dehydro-6-deoxy-D-glucose. CDP-glucose <=> CDP-4-dehydro-6-deoxy-D-glucose + H2O (R02426, EC 4.2.1.45). Catalysed by CDP-glucose 4,6-dehydratase: BsLM_0768.
3. CDP-4-dehydro-6-deoxy-D-glucose => CDP-4-dehydro-3,6-dideoxy-D-glucose. Reaction R03391 or R03392. No gene is listed for this step.
4. CDP-4-dehydro-3,6-dideoxy-D-glucose => CDP-abequose. Reaction R08711. No gene is listed for this step.

Further reactions
- D-Fructose 6-phosphate <=> D-Mannose 6-phosphate. D-Mannose 6-phosphate <=> D-Fructose 6-phosphate (R00772, EC 5.3.1.8). Catalysed by mannose-6-phosphate isomerase: phosphohexomutase (BsLM_0613), BsLM_1261, phosphohexomutase (BsLM_3595).
- UDP-glucose => UDP-glucuronate. UDP-glucose + H2O + 2 NAD+ <=> UDP-glucuronate + 2 NADH + 2 H+ (R00286, EC 1.1.1.22). Catalysed by UDPglucose 6-dehydrogenase: BsLM_3072, BsLM_3567, BsLM_3642.
- UDP-N-acetyl-alpha-D-glucosamine <=> UDP-N-acetyl-D-mannosamine (R00420, EC 5.1.3.14). Catalysed by UDP-N-acetylglucosamine 2-epimerase (non-hydrolysing): BsLM_3575.
- UDP-glucose <=> UDP-alpha-D-galactose (R00291, EC 5.1.3.2). Catalysed by UDP-glucose 4-epimerase: BsLM_3925.
- D-Glucose 1-phosphate => ADP-glucose. ATP + D-Glucose 1-phosphate <=> Diphosphate + ADP-glucose (R00948, EC 2.7.7.27). Catalysed by glucose-1-phosphate adenylyltransferase: BsLM_3082, BsLM_3083.
- alpha-D-Glucose 6-phosphate <=> D-Fructose 6-phosphate (R13199, EC 5.3.1.9). Catalysed by glucose-6-phosphate isomerase: BsLM_3129.
- D-Fructose => D-Fructose 6-phosphate. ATP + D-Fructose <=> ADP + D-Fructose 6-phosphate (R00760, EC 2.7.1.4). Catalysed by fructokinase: BsLM_0612, BsLM_0643.

The pathway described above: Biosynthesis of nucleotide sugars - Bacillus sp. LM 4-2
KEGG pathway balm01250
Class: Pathway map

Modules complete in this genome
- UDP-Glc biosynthesis, Glc => UDP-Glc (M00549)
- UDP-Gal biosynthesis, Gal => UDP-Gal (M00554)
- dTDP-L-Rha biosynthesis, Glc-1P => dTDP-L-Rha (M00793)
- UDP-GlcNAc biosynthesis, prokaryotes, Fru-6P => UDP-GlcNAc (M00909)
- UDP-MurNAc biosynthesis, Fru-6P => UDP-MurNAc (M00995)
- UDP-GalNAcA biosynthesis, UDP-GlcNAc => UDP-GalNAcA (M01036)
